The Consensus Genome-Scale Metabolic Model of Yeast (cltorrealba/DC_dFBA_Zenteno): Sphingolipid metabolism
Organism: Saccharomyces cerevisiae S288C
88 reactions and 21 genes.

1. IPS phospholipase C, EC 3.1.4.-
   H2O + mannosylinositol phosphorylceramide A (C24) → ceramide-1 (C24) + mannose-1D-myo-inositol 1-phosphate  (endoplasmic reticulum)
   Genes: ISC1
   Evidence: PMID 11006294, 18296751

2. ceramide-1 hydroxylase (24C), EC 1.-.-.-
   ceramide-1 (C24) + H+ + NADPH + oxygen → ceramide-2 (C24) + H2O + NADP(+)  (endoplasmic reticulum)
   Genes: SUR2
   Evidence: PMID 18296751, 9368039
   MetaNetX MNXR126673

3. ceramide-3 synthase (24C), EC 1.-.-.-
   ceramide-2 (C24) + H+ + NADPH + oxygen → ceramide-3 (C24) + H2O + NADP(+)  (endoplasmic reticulum)
   Genes: SCS7
   Evidence: PMID 18296751, 9368039
   MetaNetX MNXR126670

4. ceramide-4 synthase (24C), EC 1.-.-.-
   ceramide-3 (C24) + H+ + NADPH + oxygen → ceramide-4 (C24) + H2O + NADP(+)  (endoplasmic reticulum)
   Genes: SCS7
   Evidence: PMID 18296751, 9368039
   MetaNetX MNXR126672

5. dihydroceramidase, EC 3.5.1.-
   ceramide-2 (C24) + H2O → lignoceric acid + phytosphingosine  (endoplasmic reticulum)
   Genes: YDC1
   Evidence: PMID 10900202, 18296751
   MetaNetX MNXR126696
   Note: model.S(611,299) curated (PR #222)

6. dihydroceramidase, EC 3.5.1.-
   lignoceric acid + sphinganine ⇌ ceramide-1 (C24) + H2O  (endoplasmic reticulum)
   Genes: YDC1
   Evidence: PMID 10900202, 18296751
   MetaNetX MNXR126695
   Note: model.S(611,297) curated (PR #222)

7. ceramide-1 hydroxylase (24C), EC 1.-.-.-
   ceramide-1 (C24) + H+ + NADPH + oxygen → ceramide-2' (C24) + H2O + NADP(+)  (endoplasmic reticulum)
   Genes: SCS7
   Evidence: PMID 18296751, 9368039
   MetaNetX MNXR126668

8. phytoceramidase, EC 3.5.1.-
   lignoceric acid + phytosphingosine → ceramide-2 (C24) + H2O  (endoplasmic reticulum)
   Genes: YPC1
   Evidence: PMID 10702247, 18296751
   MetaNetX MNXR126696
   Note: model.S(611,708) curated (PR #222)

9. ceramide-2 synthase (24C), EC 2.3.1.24
   phytosphingosine + tetracosanoyl-CoA → ceramide-2 (C24) + coenzyme A + H+  (endoplasmic reticulum)
   Genes: LAC1 and LAG1 and LIP1
   Evidence: PMID 11387200, 15692566, 18296751
   MetaNetX MNXR126660

10. ceramide-2 synthase (26C), EC 2.3.1.24
   hexacosanoyl-CoA + phytosphingosine → ceramide-2 (C26) + coenzyme A + H+  (endoplasmic reticulum)
   Genes: LAC1 and LAG1 and LIP1
   Evidence: PMID 11387200, 15692566, 18296751
   KEGG R06527; MetaNetX MNXR126618
   Note: MetaNetX ID curated (PR #220) | alternative MetaNetX ID MNXR110323 (PR #220)

11. ceramide-3 synthase (26C), EC 1.-.-.-
   ceramide-2 (C26) + H+ + NADPH + oxygen → ceramide-3 (C26) + H2O + NADP(+)  (endoplasmic reticulum)
   Genes: SCS7
   Evidence: PMID 18296751, 9368039
   MetaNetX MNXR126669

12. ceramide-4 synthase (26C), EC 1.-.-.-
   ceramide-3 (C26) + H+ + NADPH + oxygen → ceramide-4 (C26) + H2O + NADP(+)  (endoplasmic reticulum)
   Genes: SCS7
   Evidence: PMID 18296751, 9368039
   MetaNetX MNXR126671

13. dihydroceramidase, EC 3.5.1.-
   ceramide-2 (C26) + H2O → cerotic acid + phytosphingosine  (endoplasmic reticulum)
   Genes: YDC1
   Evidence: PMID 10900202, 18296751
   MetaNetX MNXR126694
   Note: model.S(611,300) curated (PR #222)

14. dihydroceramidase, EC 3.5.1.-
   cerotic acid + sphinganine ⇌ ceramide-1 (C26) + H2O  (endoplasmic reticulum)
   Genes: YDC1
   Evidence: PMID 10900202, 18296751
   Note: model.S(611,298) curated (PR #222)

15. ceramide-1 hydroxylase (26C), EC 1.-.-.-
   ceramide-1 (C26) + H+ + NADPH + oxygen → ceramide-2 (C26) + H2O + NADP(+)  (endoplasmic reticulum)
   Genes: SUR2
   Evidence: PMID 18296751, 9368039
   MetaNetX MNXR126661

16. ceramide-1 hydroxylase (26C), EC 1.-.-.-
   ceramide-1 (C26) + H+ + NADPH + oxygen → ceramide-2' (C26) + H2O + NADP(+)  (endoplasmic reticulum)
   Genes: SCS7
   Evidence: PMID 18296751, 9368039
   MetaNetX MNXR126662

17. sphingolipid long chain base kinase (phytosphingosine), EC 2.7.1.91
   ATP + phytosphingosine → ADP + H+ + phytosphingosine 1-phosphate  (endoplasmic reticulum)
   Genes: LCB5 or LCB4
   Evidence: PMID 18296751, 9677363
   MetaNetX MNXR104440

18. Phytosphingosine phosphate lyase, EC 4.1.2.27
   phytosphingosine 1-phosphate → 2-hydroxyhexadecanal + O-phosphoethanolamine  (endoplasmic reticulum)
   Genes: DPL1
   Evidence: PMID 18296751, 9334171
   MetaNetX MNXR103262

19. sphingoid base-phosphate phosphatase (phytosphingosine 1-phosphate), EC 3.1.3.-
   H2O + phytosphingosine 1-phosphate → phosphate + phytosphingosine  (endoplasmic reticulum)
   Genes: LCB3 or YSR3
   Evidence: PMID 18296751, 9353337, 9419344
   MetaNetX MNXR104281

20. IPS phospholipase C, EC 3.1.4.-
   H2O + mannosylinositol phosphorylceramide A (C26) → ceramide-1 (C26) + mannose-1D-myo-inositol 1-phosphate  (endoplasmic reticulum)
   Genes: ISC1
   Evidence: PMID 11006294, 18296751

21. IPS phospholipase C, EC 3.1.4.-
   H2O + mannosylinositol phosphorylceramide B' (C24) → ceramide-2' (C24) + mannose-1D-myo-inositol 1-phosphate  (endoplasmic reticulum)
   Genes: ISC1
   Evidence: PMID 11006294, 18296751

22. IPS phospholipase C, EC 3.1.4.-
   H2O + mannosylinositol phosphorylceramide B' (C26) → ceramide-2' (C26) + mannose-1D-myo-inositol 1-phosphate  (endoplasmic reticulum)
   Genes: ISC1
   Evidence: PMID 11006294, 18296751

23. IPS phospholipase C, EC 3.1.4.-
   H2O + mannosylinositol phosphorylceramide B (C24) → ceramide-2 (C24) + mannose-1D-myo-inositol 1-phosphate  (endoplasmic reticulum)
   Genes: ISC1
   Evidence: PMID 11006294, 18296751

24. IPS phospholipase C, EC 3.1.4.-
   H2O + mannosylinositol phosphorylceramide B (C26) → ceramide-2 (C26) + mannose-1D-myo-inositol 1-phosphate  (endoplasmic reticulum)
   Genes: ISC1
   Evidence: PMID 11006294, 18296751

25. IPS phospholipase C, EC 3.1.4.-
   H2O + mannosylinositol phosphorylceramide C (C24) → ceramide-3 (C24) + mannose-1D-myo-inositol 1-phosphate  (endoplasmic reticulum)
   Genes: ISC1
   Evidence: PMID 11006294, 18296751

26. IPS phospholipase C, EC 3.1.4.-
   H2O + mannosylinositol phosphorylceramide C (C26) → ceramide-3 (C26) + mannose-1D-myo-inositol 1-phosphate  (endoplasmic reticulum)
   Genes: ISC1
   Evidence: PMID 11006294, 18296751

27. IPS phospholipase C, EC 3.1.4.-
   H2O + mannosylinositol phosphorylceramide D (C24) → ceramide-4 (C24) + mannose-1D-myo-inositol 1-phosphate  (endoplasmic reticulum)
   Genes: ISC1
   Evidence: PMID 11006294, 18296751

28. IPS phospholipase C, EC 3.1.4.-
   H2O + mannosylinositol phosphorylceramide D (C26) → ceramide-4 (C26) + mannose-1D-myo-inositol 1-phosphate  (endoplasmic reticulum)
   Genes: ISC1
   Evidence: PMID 11006294, 18296751

29. IPS phospholipase C, EC 3.1.4.-
   H2O + inositol phosphomannosylinositol phosphoceramide A (C24) → ceramide-1 (C24) + mannose-(1D-myo-inositol 1-phosphate)2  (endoplasmic reticulum)
   Genes: ISC1
   Evidence: PMID 11006294, 18296751

30. IPS phospholipase C, EC 3.1.4.-
   H2O + inositol phosphomannosylinositol phosphoceramide A (C26) → ceramide-1 (C26) + mannose-(1D-myo-inositol 1-phosphate)2  (endoplasmic reticulum)
   Genes: ISC1
   Evidence: PMID 11006294, 18296751

31. IPS phospholipase C, EC 3.1.4.-
   H2O + inositol phosphomannosylinositol phosphoceramide B' (C24) → ceramide-2' (C24) + mannose-(1D-myo-inositol 1-phosphate)2  (endoplasmic reticulum)
   Genes: ISC1
   Evidence: PMID 11006294, 18296751

32. IPS phospholipase C, EC 3.1.4.-
   H2O + inositol phosphomannosylinositol phosphoceramide B' (C26) → ceramide-2' (C26) + mannose-(1D-myo-inositol 1-phosphate)2  (endoplasmic reticulum)
   Genes: ISC1
   Evidence: PMID 11006294, 18296751

33. IPS phospholipase C, EC 3.1.4.-
   H2O + inositol phosphomannosylinositol phosphoceramide B (C24) → ceramide-2 (C24) + mannose-(1D-myo-inositol 1-phosphate)2  (endoplasmic reticulum)
   Genes: ISC1
   Evidence: PMID 11006294, 18296751

34. IPS phospholipase C, EC 3.1.4.-
   H2O + inositol phosphomannosylinositol phosphoceramide B (C26) → ceramide-2 (C26) + mannose-(1D-myo-inositol 1-phosphate)2  (endoplasmic reticulum)
   Genes: ISC1
   Evidence: PMID 11006294, 18296751

35. IPS phospholipase C, EC 3.1.4.-
   H2O + inositol phosphomannosylinositol phosphoceramide C (C24) → ceramide-3 (C24) + mannose-(1D-myo-inositol 1-phosphate)2  (endoplasmic reticulum)
   Genes: ISC1
   Evidence: PMID 11006294, 18296751

36. IPS phospholipase C, EC 3.1.4.-
   H2O + inositol phosphomannosylinositol phosphoceramide C (C26) → ceramide-3 (C26) + mannose-(1D-myo-inositol 1-phosphate)2  (endoplasmic reticulum)
   Genes: ISC1
   Evidence: PMID 11006294, 18296751

37. IPS phospholipase C, EC 3.1.4.-
   H2O + inositol phosphomannosylinositol phosphoceramide D (C24) → ceramide-4 (C24) + mannose-(1D-myo-inositol 1-phosphate)2  (endoplasmic reticulum)
   Genes: ISC1
   Evidence: PMID 11006294, 18296751

38. IPS phospholipase C, EC 3.1.4.-
   H2O + inositol phosphomannosylinositol phosphoceramide D (C26) → ceramide-4 (C26) + mannose-(1D-myo-inositol 1-phosphate)2  (endoplasmic reticulum)
   Genes: ISC1
   Evidence: PMID 11006294, 18296751

39. IPS phospholipase C, EC 3.1.4.-
   H2O + inositol-P-ceramide A (C24) → 1D-myo-inositol 3-phosphate + ceramide-1 (C24) + 2 H+  (mitochondrion)
   Genes: ISC1
   Evidence: PMID 17880915, 18296751
   Note: model.S(606,481) curated (PR #222)

40. IPS phospholipase C, EC 3.1.4.-
   H2O + inositol-P-ceramide A (C26) → 1D-myo-inositol 3-phosphate + ceramide-1 (C26) + 2 H+  (mitochondrion)
   Genes: ISC1
   Evidence: PMID 17880915, 18296751
   Note: model.S(606,482) curated (PR #222)

41. IPS phospholipase C, EC 3.1.4.-
   H2O + inositol-P-ceramide B' (C24) → 1D-myo-inositol 3-phosphate + ceramide-2' (C24) + 2 H+  (mitochondrion)
   Genes: ISC1
   Evidence: PMID 17880915, 18296751
   Note: model.S(606,483) curated (PR #222)

42. IPS phospholipase C, EC 3.1.4.-
   H2O + inositol-P-ceramide B' (C26) → 1D-myo-inositol 3-phosphate + ceramide-2' (C26) + 2 H+  (mitochondrion)
   Genes: ISC1
   Evidence: PMID 17880915, 18296751
   Note: model.S(606,484) curated (PR #222)

43. IPS phospholipase C, EC 3.1.4.-
   H2O + inositol-P-ceramide B (C24) → 1D-myo-inositol 3-phosphate + ceramide-2 (C24) + 2 H+  (mitochondrion)
   Genes: ISC1
   Evidence: PMID 17880915, 18296751
   Note: model.S(606,485) curated (PR #222)

44. IPS phospholipase C, EC 3.1.4.-
   H2O + inositol-P-ceramide B (C26) → 1D-myo-inositol 3-phosphate + ceramide-2 (C26) + 2 H+  (mitochondrion)
   Genes: ISC1
   Evidence: PMID 17880915, 18296751
   Note: model.S(606,486) curated (PR #222)

45. IPS phospholipase C, EC 3.1.4.-
   H2O + inositol-P-ceramide C (C24) → 1D-myo-inositol 3-phosphate + ceramide-3 (C24) + 2 H+  (mitochondrion)
   Genes: ISC1
   Evidence: PMID 17880915, 18296751
   Note: model.S(606,487) curated (PR #222)

46. IPS phospholipase C, EC 3.1.4.-
   H2O + inositol-P-ceramide C (C26) → 1D-myo-inositol 3-phosphate + ceramide-3 (C26) + 2 H+  (mitochondrion)
   Genes: ISC1
   Evidence: PMID 17880915, 18296751
   Note: model.S(606,488) curated (PR #222)

47. IPS phospholipase C, EC 3.1.4.-
   H2O + inositol-P-ceramide D (C24) → 1D-myo-inositol 3-phosphate + ceramide-4 (C24) + 2 H+  (mitochondrion)
   Genes: ISC1
   Evidence: PMID 17880915, 18296751
   Note: model.S(606,489) curated (PR #222)

48. IPS phospholipase C, EC 3.1.4.-
   H2O + inositol-P-ceramide D (C26) → 1D-myo-inositol 3-phosphate + ceramide-4 (C26) + 2 H+  (mitochondrion)
   Genes: ISC1
   Evidence: PMID 17880915, 18296751
   Note: model.S(606,490) curated (PR #222)

49. IPS phospholipase C, EC 3.1.4.-
   H2O + mannosylinositol phosphorylceramide A (C24) → ceramide-1 (C24) + mannose-1D-myo-inositol 1-phosphate  (mitochondrion)
   Genes: ISC1
   Evidence: PMID 17880915, 18296751

50. IPS phospholipase C, EC 3.1.4.-
   H2O + mannosylinositol phosphorylceramide A (C26) → ceramide-1 (C26) + mannose-1D-myo-inositol 1-phosphate  (mitochondrion)
   Genes: ISC1
   Evidence: PMID 17880915, 18296751

51. IPS phospholipase C, EC 3.1.4.-
   H2O + mannosylinositol phosphorylceramide B' (C24) → ceramide-2' (C24) + mannose-1D-myo-inositol 1-phosphate  (mitochondrion)
   Genes: ISC1
   Evidence: PMID 17880915, 18296751

52. IPS phospholipase C, EC 3.1.4.-
   H2O + mannosylinositol phosphorylceramide B' (C26) → ceramide-2' (C26) + mannose-1D-myo-inositol 1-phosphate  (mitochondrion)
   Genes: ISC1
   Evidence: PMID 17880915, 18296751

53. IPS phospholipase C, EC 3.1.4.-
   H2O + mannosylinositol phosphorylceramide B (C24) → ceramide-2 (C24) + mannose-1D-myo-inositol 1-phosphate  (mitochondrion)
   Genes: ISC1
   Evidence: PMID 17880915, 18296751

54. IPS phospholipase C, EC 3.1.4.-
   H2O + mannosylinositol phosphorylceramide B (C26) → ceramide-2 (C26) + mannose-1D-myo-inositol 1-phosphate  (mitochondrion)
   Genes: ISC1
   Evidence: PMID 17880915, 18296751

55. IPS phospholipase C, EC 3.1.4.-
   H2O + mannosylinositol phosphorylceramide C (C24) → ceramide-3 (C24) + mannose-1D-myo-inositol 1-phosphate  (mitochondrion)
   Genes: ISC1
   Evidence: PMID 17880915, 18296751

56. IPS phospholipase C, EC 3.1.4.-
   H2O + mannosylinositol phosphorylceramide C (C26) → ceramide-3 (C26) + mannose-1D-myo-inositol 1-phosphate  (mitochondrion)
   Genes: ISC1
   Evidence: PMID 17880915, 18296751

57. IPS phospholipase C, EC 3.1.4.-
   H2O + mannosylinositol phosphorylceramide D (C24) → ceramide-4 (C24) + mannose-1D-myo-inositol 1-phosphate  (mitochondrion)
   Genes: ISC1
   Evidence: PMID 17880915, 18296751

58. IPS phospholipase C, EC 3.1.4.-
   H2O + mannosylinositol phosphorylceramide D (C26) → ceramide-4 (C26) + mannose-1D-myo-inositol 1-phosphate  (mitochondrion)
   Genes: ISC1
   Evidence: PMID 17880915, 18296751

59. IPS phospholipase C, EC 3.1.4.-
   H2O + inositol phosphomannosylinositol phosphoceramide A (C24) → ceramide-1 (C24) + mannose-(1D-myo-inositol 1-phosphate)2  (mitochondrion)
   Genes: ISC1
   Evidence: PMID 17880915, 18296751

60. IPS phospholipase C, EC 3.1.4.-
   H2O + inositol phosphomannosylinositol phosphoceramide A (C26) → ceramide-1 (C26) + mannose-(1D-myo-inositol 1-phosphate)2  (mitochondrion)
   Genes: ISC1
   Evidence: PMID 17880915, 18296751

61. IPS phospholipase C, EC 3.1.4.-
   H2O + inositol phosphomannosylinositol phosphoceramide B' (C24) → ceramide-2' (C24) + mannose-(1D-myo-inositol 1-phosphate)2  (mitochondrion)
   Genes: ISC1
   Evidence: PMID 17880915, 18296751

62. IPS phospholipase C, EC 3.1.4.-
   H2O + inositol phosphomannosylinositol phosphoceramide B' (C26) → ceramide-2' (C26) + mannose-(1D-myo-inositol 1-phosphate)2  (mitochondrion)
   Genes: ISC1
   Evidence: PMID 17880915, 18296751

63. IPS phospholipase C, EC 3.1.4.-
   H2O + inositol phosphomannosylinositol phosphoceramide B (C24) → ceramide-2 (C24) + mannose-(1D-myo-inositol 1-phosphate)2  (mitochondrion)
   Genes: ISC1
   Evidence: PMID 17880915, 18296751

64. IPS phospholipase C, EC 3.1.4.-
   H2O + inositol phosphomannosylinositol phosphoceramide B (C26) → ceramide-2 (C26) + mannose-(1D-myo-inositol 1-phosphate)2  (mitochondrion)
   Genes: ISC1
   Evidence: PMID 17880915, 18296751

65. IPS phospholipase C, EC 3.1.4.-
   H2O + inositol phosphomannosylinositol phosphoceramide C (C24) → ceramide-3 (C24) + mannose-(1D-myo-inositol 1-phosphate)2  (mitochondrion)
   Genes: ISC1
   Evidence: PMID 17880915, 18296751

66. IPS phospholipase C, EC 3.1.4.-
   H2O + inositol phosphomannosylinositol phosphoceramide C (C26) → ceramide-3 (C26) + mannose-(1D-myo-inositol 1-phosphate)2  (mitochondrion)
   Genes: ISC1
   Evidence: PMID 17880915, 18296751

67. IPS phospholipase C, EC 3.1.4.-
   H2O + inositol phosphomannosylinositol phosphoceramide D (C24) → ceramide-4 (C24) + mannose-(1D-myo-inositol 1-phosphate)2  (mitochondrion)
   Genes: ISC1
   Evidence: PMID 17880915, 18296751

68. IPS phospholipase C, EC 3.1.4.-
   H2O + inositol phosphomannosylinositol phosphoceramide D (C26) → ceramide-4 (C26) + mannose-(1D-myo-inositol 1-phosphate)2  (mitochondrion)
   Genes: ISC1
   Evidence: PMID 17880915, 18296751

69. IPS phospholipase C, EC 3.1.4.-
   H2O + inositol-P-ceramide A (C24) → 1D-myo-inositol 1-phosphate + ceramide-1 (C24) + 2 H+  (endoplasmic reticulum)
   Genes: ISC1
   Evidence: PMID 11006294, 18296751
   Note: model.S(602,511) curated (PR #222)

70. IPS phospholipase C, EC 3.1.4.-
   H2O + inositol-P-ceramide A (C26) → 1D-myo-inositol 1-phosphate + ceramide-1 (C26) + 2 H+  (endoplasmic reticulum)
   Genes: ISC1
   Evidence: PMID 11006294, 18296751
   Note: model.S(602,512) curated (PR #222)

71. IPS phospholipase C, EC 3.1.4.-
   H2O + inositol-P-ceramide B' (C24) → 1D-myo-inositol 1-phosphate + ceramide-2' (C24) + 2 H+  (endoplasmic reticulum)
   Genes: ISC1
   Evidence: PMID 11006294, 18296751
   Note: model.S(602,513) curated (PR #222)

72. IPS phospholipase C, EC 3.1.4.-
   H2O + inositol-P-ceramide B' (C26) → 1D-myo-inositol 1-phosphate + ceramide-2' (C26) + 2 H+  (endoplasmic reticulum)
   Genes: ISC1
   Evidence: PMID 11006294, 18296751
   Note: model.S(602,514) curated (PR #222)

73. IPS phospholipase C, EC 3.1.4.-
   H2O + inositol-P-ceramide B (C24) → 1D-myo-inositol 1-phosphate + ceramide-2 (C24) + 2 H+  (endoplasmic reticulum)
   Genes: ISC1
   Evidence: PMID 11006294, 18296751
   Note: model.S(602,515) curated (PR #222)

74. IPS phospholipase C, EC 3.1.4.-
   H2O + inositol-P-ceramide B (C26) → 1D-myo-inositol 1-phosphate + ceramide-2 (C26) + 2 H+  (endoplasmic reticulum)
   Genes: ISC1
   Evidence: PMID 11006294, 18296751
   Note: model.S(602,516) curated (PR #222)

75. IPS phospholipase C, EC 3.1.4.-
   H2O + inositol-P-ceramide C (C24) → 1D-myo-inositol 1-phosphate + ceramide-3 (C24) + 2 H+  (endoplasmic reticulum)
   Genes: ISC1
   Evidence: PMID 11006294, 18296751
   Note: model.S(602,517) curated (PR #222)

76. IPS phospholipase C, EC 3.1.4.-
   H2O + inositol-P-ceramide C (C26) → 1D-myo-inositol 1-phosphate + ceramide-3 (C26) + 2 H+  (endoplasmic reticulum)
   Genes: ISC1
   Evidence: PMID 11006294, 18296751
   Note: model.S(602,518) curated (PR #222)

77. IPS phospholipase C, EC 3.1.4.-
   H2O + inositol-P-ceramide D (C24) → 1D-myo-inositol 1-phosphate + ceramide-4 (C24) + 2 H+  (endoplasmic reticulum)
   Genes: ISC1
   Evidence: PMID 11006294, 18296751
   Note: model.S(602,519) curated (PR #222)

78. IPS phospholipase C, EC 3.1.4.-
   H2O + inositol-P-ceramide D (C26) → 1D-myo-inositol 1-phosphate + ceramide-4 (C26) + 2 H+  (endoplasmic reticulum)
   Genes: ISC1
   Evidence: PMID 11006294, 18296751
   Note: model.S(602,520) curated (PR #222)

79. serine palmitotransferase, EC 2.3.1.50
   H+ + L-serine + palmitoyl-CoA → 3-ketosphinganine + carbon dioxide + coenzyme A  (endoplasmic reticulum)
   Genes: LCB1 and SAC1 and LCB2 and ORM1 and ORM2 and TSC3
   Evidence: PMID 10713067, 18296751, 2066332, 8058731
   KEGG R01281; MetaNetX MNXR104347
   Note: model.S(602,761) curated (PR #222)

80. 3-dehydrosphinganine reductase, EC 1.1.1.102
   3-ketosphinganine + H+ + NADPH → NADP(+) + sphinganine  (endoplasmic reticulum)
   Genes: TSC10
   Evidence: PMID 18296751, 9804843
   KEGG R02978; MetaNetX MNXR94866
   Note: model.S(602,36) curated (PR #222)

81. ceramide-1 synthase (24C), EC 2.3.1.24
   sphinganine + tetracosanoyl-CoA → ceramide-1 (C24) + coenzyme A + H+  (endoplasmic reticulum)
   Genes: LAC1 and LAG1 and LIP1
   Evidence: PMID 11387200, 15692566, 18296751
   MetaNetX MNXR126659

82. ceramide-1 synthase (26C), EC 2.3.1.24
   hexacosanoyl-CoA + sphinganine → ceramide-1 (C26) + coenzyme A + H+  (endoplasmic reticulum)
   Genes: LAC1 and LAG1 and LIP1
   Evidence: PMID 11387200, 15692566, 18296751
   KEGG R06517; MetaNetX MNXR126619
   Note: MetaNetX ID curated (PR #220) | alternative MetaNetX ID MNXR110315 (PR #220)

83. phytosphingosine synthesis, EC 1.-.-.-
   H+ + NADPH + oxygen + sphinganine → H2O + NADP(+) + phytosphingosine  (endoplasmic reticulum)
   Genes: SUR2
   Evidence: PMID 18296751, 9368039
   KEGG R06525; MetaNetX MNXR103263
   Note: MetaNetX ID curated (PR #220) | alternative MetaNetX ID MNXR110321 (PR #220)

84. sphingolipid long chain base kinase (sphinganine), EC 2.7.1.91
   ATP + sphinganine → ADP + H+ + sphinganine 1-phosphate  (endoplasmic reticulum)
   Genes: LCB5 or LCB4
   Evidence: PMID 18296751, 9677363
   KEGG R02976; MetaNetX MNXR104439

85. sphinganine phosphate lyase, EC 4.1.2.27
   sphinganine 1-phosphate → hexadecanal + O-phosphoethanolamine  (endoplasmic reticulum)
   Genes: DPL1
   Evidence: PMID 18296751, 9334171
   KEGG R02464; MetaNetX MNXR104365

86. sphingoid base-phosphate phosphatase (sphinganine 1-phosphatase), EC 3.1.3.-
   H2O + sphinganine 1-phosphate → phosphate + sphinganine  (endoplasmic reticulum)
   Genes: LCB3 or YSR3
   Evidence: PMID 18296751, 9353337, 9419344
   KEGG R06520; MetaNetX MNXR104280

87. 2-Propyn-1-al:NAD+ oxidoreductase, EC 1.2.1.3
   H2O + NAD + 2-Propynal ⇌ 2 H+ + NADH + Propynoate  (cytoplasm)
   Genes: HFD1
   KEGG R02940; MetaNetX MNXR107839
   Note: added after new annotation (PR #142)

88. 3alpha,7alpha-Dihydroxy-5beta-cholestan-26-al:NAD+ oxidoreductase, EC 1.2.1.3
   H2O + NAD + 3alpha,7alpha-Dihydroxy-5beta-cholestan-26-al ⇌ 2 H+ + NADH + 3alpha,7alpha-Dihydroxy-5beta-cholestanate  (cytoplasm)
   Genes: HFD1
   KEGG R04506; MetaNetX MNXR108934
   Note: added after new annotation (PR #142)